One subsystem of AGORA2 Acinetobacter baumannii AB 1536 8, a genome-scale metabolic model of Acinetobacter baumannii AB 1536 8, version 2.01: 9 reactions and 14 genes.

- 5-Carboxymethyl-2-hydroxymuconate <=> 5-Carboxy-2-oxohept-3-enedioate in the cytosol. 5 carboxymethyl 2 hydroxymuconate delta isomerase (EC 5.3.3.10), encoded by B740_RS0112365. MetaNetX MNXR81415.
- L-Arogenate + Nicotinamide adenine dinucleotide <=> Carbon dioxide + Nicotinamide adenine dinucleotide - reduced + L-tyrosine in the cytosol. Arogenate dehydrogenase (NAD+) (EC 1.3.1.43), encoded by 1221244.3.349_23.peg. MetaNetX MNXR7251.
- 2-Oxoglutarate + L-tyrosine <=> 3-(4-hydroxyphenyl)pyruvate + L-glutamate in the cytosol. Tyrosine Transaminase (EC 2.6.1.1, 2.6.1.5, 2.6.1.57, 2.6.1.9), encoded by 1221244.3.123_20.peg or 1221244.3.214_21.peg or 1221244.3.2497_21.peg or 1221244.3.2645_21.peg or 1221244.3.2925_21.peg or 1221244.3.3125_16.peg or 1221244.3.329_21.peg or 1221244.3.461_21.peg or 1221244.3.561_21.peg. KEGG R00734; MetaNetX MNXR105000.
- 3-(4-hydroxyphenyl)pyruvate + O2 => Carbon dioxide + homogentisate in the cytosol. 4-Hydroxyphenylpyruvate:Oxygen Oxidoreductase (EC 1.13.11.27), encoded by B740_RS0108485. Rhea 16192; KEGG R02521; MetaNetX MNXR94843.
- 3-(4-hydroxyphenyl)pyruvate + Coenzyme A + Oxidized ferredoxin + proton <=> Carbon dioxide + Reduced ferredoxin + 4-Hydroxyphenylacetyl-CoA in the cytosol. indolepyruvate ferredoxin oxidoreductase (hydroxyphenylpyvurate) (EC 1.2.7.8), no gene assigned.
- 4-hydroxyphenylacetate + ATP + Coenzyme A <=> AMP + 4-Hydroxyphenylacetyl-CoA + Diphosphate in the cytosol. phenylacetate-CoA ligase (hydroxyphenylacetate) (EC 6.2.1.-), no gene assigned.
- Nicotinamide adenine dinucleotide + Prephenate => 3-(4-hydroxyphenyl)pyruvate + Carbon dioxide + Nicotinamide adenine dinucleotide - reduced in the cytosol. prephenate dehydrogenase (EC 1.3.1.12), encoded by 1221244.3.349_23.peg. MetaNetX MNXR4402.
- Nicotinamide adenine dinucleotide phosphate + Prephenate => 3-(4-hydroxyphenyl)pyruvate + Carbon dioxide + Nicotinamide adenine dinucleotide phosphate - reduced in the cytosol. PrephenateNADP+ oxidoreductase(decarboxylating) (EC 1.3.1.13), encoded by B740_RS0101875. MetaNetX MNXR4403.
- Water + O2 + Tyramine => (4-hydroxyphenyl)acetaldehyde + Hydrogen peroxide + Ammonium in the cytosol. Tyramine:Oxygen Oxidoreductase (Deaminating) (Flavin-Containing) (Cytosol) (EC 1.4.3.21, 1.4.3.4, 1.4.9.2, 1.4.99.4), encoded by B740_RS0115355. KEGG R02382; MetaNetX MNXR104996.

Genes: B740_RS0108485, B740_RS0112365, 1221244.3.349_23.peg, B740_RS0101875, B740_RS0115355, 1221244.3.123_20.peg, 1221244.3.214_21.peg, 1221244.3.2497_21.peg, 1221244.3.2645_21.peg, 1221244.3.2925_21.peg, 1221244.3.3125_16.peg, 1221244.3.329_21.peg, 1221244.3.461_21.peg, 1221244.3.561_21.peg

Subsystem: Tyrosine metabolism